Folate Metabolism in Prevotella bivia DSM 20514
Subsystem of EMBL GEMs Prevotella bivia DSM 20514, a genome-scale metabolic model of Prevotella bivia DSM 20514. It holds 15 reactions and 13 genes.
The model file names no subsystems; reactions are grouped by the subsystem or pathway that their identifiers have in BiGG, VMH, KEGG or MetaCyc, so a group may be only a fragment of its pathway.

1. Alkaline phosphatase  Dihydroneopterin, EC 3.1.3.1
   2-Amino-4-hydroxy-6-(erythro-1,2,3-trihydroxypropyl)dihydropteridine triphosphate + 3 H2O => Dihydroneopterin + 2 H+ + 3 Phosphate  (cytosol)
   Genes: PREBIDRAFT_RS09415 [WP_004336502_1]

2. Formimidoyltransferase cyclodeaminase reversible, EC 4.3.1.4
   2 H+ + 5forthf c => 5,10-Methenyltetrahydrofolate + Ammonium  (cytosol)

3. Methenyltetrahydrofolate cyclohydrolase, EC 3.5.4.9
   H2O + 5,10-Methenyltetrahydrofolate <=> 10-Formyltetrahydrofolate + H+  (cytosol)
   Genes: folD [WP_004337714_1] or PREBIDRAFT_RS09665 [WP_004338008_1]

4. Methylenetetrahydrofolate dehydrogenase (NADP), EC 1.5.1.5
   5,10-Methylenetetrahydrofolate + NADP+ <=> 5,10-Methenyltetrahydrofolate + NADPH  (cytosol)
   Genes: folD [WP_004337714_1]

5. Tetrahydrofolate aminomethyltransferase, EC 2.1.2.10
   H2O + 5,10-Methenyltetrahydrofolate => 5-Formyltetrahydrofolate + H+  (cytosol)
   Genes: glyA [WP_004338542_1]

6. 5 formethyltetrahydrofolate cyclo ligase, EC 6.3.3.2
   5-Formyltetrahydrofolate + ATP => ADP + 5,10-Methenyltetrahydrofolate + Phosphate  (cytosol)
   Genes: PREBIDRAFT_RS10315 [WP_004337583_1]

7. 5-Formyltetrahydrofolate, EC 2.1.2.5
   5-Formyltetrahydrofolate + L-Glutamate + H+ => 5,6,7,8-Tetrahydrofolate + N-Formyl-L-glutamate  (cytosol)
   Genes: ftcD [WP_004338180_1]

8. Formate-tetrahydrofolate ligase, EC 6.3.4.3
   ATP + Formate + 5,6,7,8-Tetrahydrofolate => 10-Formyltetrahydrofolate + ADP + Phosphate  (cytosol)
   Genes: folD [WP_004337714_1] or PREBIDRAFT_RS09665 [WP_004338008_1]

9. Formimidoyltransferase cyclodeaminase, EC 4.3.1.4
   L-Glutamate + 5forthf c <=> H+ + 5,6,7,8-Tetrahydrofolate + N-Formimidoyl-L-glutamate  (cytosol)
   Genes: ftcD [WP_004338180_1]

10. Glycine Cleavage System, EC 2.1.2.10
   Glycine + NAD+ + 5,6,7,8-Tetrahydrofolate => CO2 + 5,10-Methylenetetrahydrofolate + NADH + Ammonium  (cytosol)
   Genes: lpdA [WP_004338648_1] and gcvPB [WP_004338649_1] and gcvPA [WP_004338650_1] and gcvH [WP_004338651_1] and gcvT [WP_004338652_1]

11. Glycolaldehyde dehydrogenase, EC 1.2.1.21
   Glycolaldehyde + H2O + NAD+ => Glycolate + 2 H+ + NADH  (cytosol)

12. 2-amino-4-hydroxy-6-hydroxymethyldihydropteridine diphosphokinase
   ATP + 2 Amino 4 hydroxy 6 hydroxymethyl 7 8 dihydropteridine => AMP + H+ + 2 Amino 4 hydroxy 6 hydroxymethyl 7 8 dihydropteridine diphosphate  (cytosol)
   Genes: folK [WP_004336132_1]

13. Dihydropteroate synthase, EC 2.5.1.15
   4-Aminobenzoate + 2 Amino 4 hydroxy 6 hydroxymethyl 7 8 dihydropteridine diphosphate => Dihydropteroate + Diphosphate  (cytosol)

14. Dihydrofolate reductase
   7,8-Dihydrofolate + NADP+ <=> NADPH + Folate  (cytosol)
   Genes: PREBIDRAFT_RS02715 [WP_004336126_1]

15. Folate reductase, EC 1.5.1.3
   NADPH + Folate => 7,8-Dihydrofolate + NADP+  (cytosol)
   Genes: PREBIDRAFT_RS02715 [WP_004336126_1]